One subsystem of iLca334_548 (Fxe/biomodels), a genome-scale metabolic model of an organism or community that the file does not name: 4 reactions and 1 gene.

reaction | equation | compartment | EC | gene rule | PMID
Glycolate:NADP+ oxidoreductase | NADP + Glycolate ⇌ NADPH + Glyoxalate + H+ | cytoplasm | 1.1.1.26, 1.1.1.79 | peg209 | -
Glycolate:NAD+ oxidoreductase | NAD + Glycolate ⇌ NADH + Glyoxalate + H+ | cytoplasm | 1.1.1.26, 1.1.1.29, 1.1.99.14 | peg209 | -
D-Glycerate:NADP+ 2-oxidoreductase | NAD + Glycerate ⇌ NADH + H+ + Hydroxypyruvate | cytoplasm | 1.1.1.26, 1.1.1.29, 1.1.1.81 | peg209 | -
D-Glycerate:NADP+ 2-oxidoreductase | NADP + Glycerate ⇌ NADPH + H+ + Hydroxypyruvate | cytoplasm | 1.1.1.79, 1.1.1.81 | peg209 | -

Subsystem: Glycerate metabolism | Photorespiration (oxidative C2 cycle) | Glycolate, glyoxylate interconversions